Bile acid metabolism in Enterococcus faecium 9730219 1
Subsystem of AGORA2 Enterococcus faecium 9730219 1, a genome-scale metabolic model of Enterococcus faecium 9730219 1, version 2.01. It holds 4 reactions and 3 genes.

reaction | equation | compartment | EC | gene rule | PMID
GCDCHOLBHSe: Glycochenodeoxycholate hydrolysis by bile salt hydrolase (EC 3.5.1.24) | glycochenodeoxycholate + Water => chenodeoxycholate + Glycine + proton | extracellular space | - | 1157429.3.2051.peg or 1157429.3.2085.peg or 1157429.3.468.peg | -
GCHOLBHSe: Glycocholate hydrolysis by bile salt hydrolase (EC 3.5.1.24) | glycocholate + Water => Cholate + Glycine + proton | extracellular space | - | 1157429.3.2051.peg or 1157429.3.2085.peg or 1157429.3.468.peg | -
TCDCHOLBHSe: Taurochenodeoxycholate hydrolysis by bile salt hydrolase (EC 3.5.1.24, EC 3.5.1.74) | Water + taurochenodeoxycholate => chenodeoxycholate + proton + Taurine | extracellular space | - | 1157429.3.2051.peg or 1157429.3.2085.peg or 1157429.3.468.peg | -
TCHOLBHSe: Taurocholate hydrolysis by bile salt hydrolase (EC 3.5.1.24) | Water + taurocholate => Cholate + proton + Taurine | extracellular space | - | 1157429.3.2051.peg or 1157429.3.2085.peg or 1157429.3.468.peg | -